Cardiolipin Biosynthesis CL(16:0/16:0/i-19:0/a-25:0) (SMP0664090)

Organism: Rattus norvegicus
Category: Metabolite Pathway / Metabolic
Propagated by homology from SMP0223575

Summary
Cardiolipin (CL) is an important component of the inner mitochondrial membrane where it constitutes about 20% of the total lipid composition. It is essential for the optimal function of numerous enzymes that are involved in mitochondrial energy metabolism (Wikipedia). Cardiolipin biosynthesis occurs mainly in the mitochondria, but there also exists an alternative synthesis route for CDP-diacylglycerol that takes place in the endoplasmic reticulum. This second route may supplement this pathway. All membrane-localized enzymes are coloured dark green in the image. First, dihydroxyacetone phosphate (or glycerone phosphate) from glycolysis is used by the cytosolic enzyme glycerol-3-phosphate dehydrogenase [NAD(+)] to synthesize sn-glycerol 3-phosphate. Second, the mitochondrial outer membrane enzyme glycerol-3-phosphate acyltransferase esterifies an acyl-group to the sn-1 position of sn-glycerol 3-phosphate to form 1-acyl-sn-glycerol 3-phosphate (lysophosphatidic acid or LPA). Third, the enzyme 1-acyl-sn-glycerol-3-phosphate acyltransferase converts LPA into phosphatidic acid (PA or 1,2-diacyl-sn-glycerol 3-phosphate) by esterifying an acyl-group to the sn-2 position of the glycerol backbone. PA is then transferred to the inner mitochondrial membrane to continue cardiolipin synthesis. Fourth, magnesium-dependent phosphatidate cytidylyltransferase catalyzes the conversion of PA into CDP-diacylglycerol. Fifth, CDP-diacylglycerol--glycerol-3-phosphate 3-phosphatidyltransferase synthesizes phosphatidylglycerophosphate (PGP). Sixth, phosphatidylglycerophosphatase and protein-tyrosine phosphatase dephosphorylates PGP to form phosphatidylglycerol (PG). Last, cardiolipin synthase catalyzes the synthesis of cardiolipin by transferring a phosphatidyl group from a second CDP-diacylglycerol to PG. It requires a divalent metal cation cofactor.

References
PMID 15057822, PMID 22673903, PMID 15489334, PMID 15632090